Glycerolipid metabolism - Curtobacterium sp. MR_MD2014
KEGG pathway cum00561
Organism: Curtobacterium sp. MR_MD2014 (Prokaryotes > Bacteria > Actinomycetota > Curtobacterium)
Genes are placed on KEGG's reference pathway by orthology. The organism may not use every step.
Class: Metabolism > Lipid metabolism

## Reactions
* 1-Acyl-sn-glycerol 3-phosphate => Phosphatidate. Phosphatidate + CoA <=> 1-Acyl-sn-glycerol 3-phosphate + Acyl-CoA (R02241, EC 2.3.1.51). Catalysed by 1-acyl-sn-glycerol-3-phosphate acyltransferase: NI26_03005, NI26_06295, NI26_09830.
* sn-Glycerol 3-phosphate => Glycerol. sn-Glycerol 3-phosphate + H2O <=> Glycerol + Orthophosphate (R00841, EC 3.1.3.21). Catalysed by glycerol-1-phosphatase: NI26_13675.
* Glycerol => sn-Glycerol 3-phosphate. ATP + Glycerol <=> ADP + sn-Glycerol 3-phosphate (R00847, EC 2.7.1.30). Catalysed by glycerol kinase: glpK (NI26_08145).
* 1,2-Diacyl-sn-glycerol => Phosphatidate. ATP + 1,2-Diacyl-sn-glycerol <=> ADP + Phosphatidate (R02240, EC 2.7.1.107). Catalysed by diacylglycerol kinase (ATP): NI26_13405.
* Digalactosyl-diacylglycerol => 1,2-Diacyl-3-beta-D-galactosyl-sn-glycerol. Digalactosyl-diacylglycerol + H2O <=> 1,2-Diacyl-3-beta-D-galactosyl-sn-glycerol + D-Galactose (R04470, EC 3.2.1.22). Catalysed by alpha-galactosidase: NI26_01030, NI26_07535; alpha-galactosidase: NI26_01005, NI26_11735.
* 1,2-Diacyl-sn-glycerol => 1,2-Diacyl-3-alpha-D-glucosyl-sn-glycerol. UDP-glucose + 1,2-Diacyl-sn-glycerol <=> UDP + 1,2-Diacyl-3-alpha-D-glucosyl-sn-glycerol (R10850, EC 2.4.1.337). Catalysed by 1,2-diacylglycerol 3-alpha-glucosyltransferase: NI26_13140.
* Glycerol <=> Glycerone. Glycerol + NAD+ <=> Glycerone + NADH + H+ (R01034, EC 1.1.1.6). Catalysed by glycerol dehydrogenase: NI26_14120.
* Glycerone => Glycerone phosphate. Phosphoenolpyruvate + Glycerone <=> Pyruvate + Glycerone phosphate (R01012, EC 2.7.1.121). Catalysed by phosphoenolpyruvate---glycerone phosphotransferase subunit DhaK: NI26_08155; phosphoenolpyruvate---glycerone phosphotransferase subunit DhaL: NI26_08160; phosphoenolpyruvate---glycerone phosphotransferase subunit DhaM: NI26_08165.
* D-Glycerate => 2-Phospho-D-glycerate. D-Glycerate + ATP <=> 2-Phospho-D-glycerate + ADP (R08572, EC 2.7.1.165). Catalysed by glycerate 2-kinase: NI26_01945.
* Glycerol <=> D-Glyceraldehyde. Glycerol + NADP+ <=> D-Glyceraldehyde + NADPH + H+ (R01041, EC 1.1.1.2). Catalysed by alcohol dehydrogenase (NADP+): NI26_01940.

## Other genes on the map
* NI26_12525: diacylglycerol kinase
